Pantothenate and CoA biosynthesis in Bartonella australis (strain Aust/NH1)
Subsystem of Path2Models BMID000000142495, a genome-scale metabolic model of Bartonella australis (strain Aust/NH1). It holds 17 reactions and 11 genes.
The model assigns no subsystems; reactions are grouped by the KEGG pathway of their KEGG reaction, so a group may be only a fragment of its pathway. Arrows are two-way because the pipeline did not curate directions.

reaction | equation | compartment | EC | gene rule | PMID
MNXR392_i: pyruvate:pyruvate acetaldehydetransferase (decarboxylating) | H(+) + 2 pyruvate <-> CO(2) + 2-acetyllactate | intracellular | 2.2.1.6, 4.1.3.18 | BAnh1_08120 | -
MNXR3145_i: 2,3-Dihydroxy-3-methylbutanoate:NADP+ oxidoreductase (isomerizing) | H(+) + 2-acetyllactate + NADPH <-> NADP(+) + 2,3-dihydroxy-3-methylbutanoate | intracellular | 1.1.1.86 | BAnh1_08090 | -
MNXR1535_i: 2,3-Dihydroxy-3-methylbutanoate hydro-lyase | 2,3-dihydroxy-3-methylbutanoate <-> H2O + 3-methyl-2-oxobutanoate | intracellular | 4.2.1.9 | BAnh1_01020 | -
MNXR32586_i: L-Valine:2-oxoglutarate aminotransferase | 3-methyl-2-oxobutanoate + L-glutamate <-> L-valine zwitterion + 2-oxoglutarate | intracellular | 2.6.1.42, 2.6.1.6 | BAnh1_07370 | -
MNXR3626_i: 5,10-Methylenetetrahydrofolate:3-methyl-2-oxobutanoate hydroxymethyltransferase | (6R)-5,10-methylenetetrahydrofolate + H2O + 3-methyl-2-oxobutanoate <-> (6S)-5,6,7,8-tetrahydrofolate + 2-dehydropantoate | intracellular | 2.1.2.11 | BAnh1_04400 | -
MNXR4382_i: N-[(R)-4'-Phosphopantothenoyl]-L-cysteine carboxy-lyase | H(+) + N-[(R)-4-phosphonatopantothenoyl]-L-cysteinate <-> CO(2) + D-pantetheine 4'-phosphate | intracellular | 4.1.1.36 | BAnh1_00330 | -
MNXR5843_i: ATP:pantothenate 4'-phosphotransferase | H(+) + D-pantetheine 4'-phosphate + ADP <-> pantetheine + ATP | intracellular | 2.7.1.33, 2.7.1.34 | BAnh1_01340 | -
MNXR4514_i: ATP:pantetheine-4'-phosphate adenylyltransferase | H(+) + ATP + D-pantetheine 4'-phosphate <-> diphosphate(3-) + 3'-dephospho-CoA(2-) | intracellular | 2.7.7.3 | BAnh1_07460 | -
MNXR1772_i: ATP:dephospho-CoA 3'-phosphotransferase | H(+) + CoA + ADP <-> ATP + 3'-dephospho-CoA(2-) | intracellular | 2.7.1.24 | BAnh1_00040 | -
MNXR1773_i: Dephospho-CoA nucleotidohydrolase | H2O + 3'-dephospho-CoA(2-) <-> 2 H(+) + AMP + D-pantetheine 4'-phosphate | intracellular | 3.6.1.9 | BAnh1_07460 | -
MNXR4401_i: (R)-4'-Phosphopantothenate:L-cysteine ligase | H(+) + diphosphate(3-) + AMP + N-[(R)-4-phosphonatopantothenoyl]-L-cysteinate <-> ATP + (R)-4'-phosphopantothenate + L-cysteine zwitterion | intracellular | 6.3.2.5 | BAnh1_00330 | -
MNXR4400_i: (R)-4'-Phosphopantothenate:L-cysteine ligase | (R)-4'-phosphopantothenate + L-cysteine zwitterion + CTP(3-) <-> H(+) + diphosphate(3-) + CMP + N-[(R)-4-phosphonatopantothenoyl]-L-cysteinate | intracellular | 6.3.2.5 | BAnh1_00330 | -
MNXR15661_i: ATP:pantothenate 4'-phosphotransferase | H(+) + N-[(R)-4-phosphonatopantothenoyl]-L-cysteinate + ADP <-> ATP + N-[(R)-pantothenoyl]-L-cysteinate | intracellular | 2.7.1.33 | BAnh1_01340 | -
MNXR4088_i: (R)-Pantoate:beta-alanine ligase (AMP-forming) | H(+) + diphosphate(3-) + AMP + (R)-pantothenate <-> beta-alanine zwitterion + ATP + (R)-pantoate | intracellular | 6.3.2.1 | BAnh1_04390 | -
MNXR6078_i: Pantothenate amidohydrolase | H2O + (R)-pantothenate <-> beta-alanine zwitterion + (R)-pantoate | intracellular | 3.5.1.22 | BAnh1_04390 | -
MNXR4362_i: ATP:pantothenate 4'-phosphotransferase | H(+) + (R)-4'-phosphopantothenate + ADP <-> ATP + (R)-pantothenate | intracellular | 2.7.1.33 | BAnh1_01340 | -
MNXR35618_i: CoA:apo-[acyl-carrier-protein] pantetheinephosphotransferase | CoA + apo-[acyl-carrier protein] <-> adenosine 3',5'-bisphosphate + holo-[acyl-carrier protein] | intracellular | 2.7.8.-, 2.7.8.7 | BAnh1_04340 | -

Genes: BAnh1_07370, BAnh1_01020, BAnh1_08120, BAnh1_00040, BAnh1_04340, BAnh1_01340, BAnh1_00330, BAnh1_04390, BAnh1_04400, BAnh1_08090, BAnh1_07460